# Lysine biosynthesis - Alteromonas mediterranea UM7
KEGG pathway amai00300
Organism: Alteromonas mediterranea UM7 (Prokaryotes > Bacteria > other Gammaproteobacteria > Alteromonas)
Genes are placed on KEGG's reference pathway by orthology. The organism may not use every step.
Class: Metabolism > Amino acid metabolism

Lysine biosynthesis, succinyl-DAP pathway, aspartate => lysine (module M00016, complete in this genome)
Step 1: L-Aspartate => 4-Phospho-L-aspartate. ATP + L-Aspartate <=> ADP + 4-Phospho-L-aspartate (R00480, EC 2.7.2.4). Catalysed by aspartate kinase: I635_03630; bifunctional aspartokinase / homoserine dehydrogenase 1: thrA (I635_15395).
Step 2: 4-Phospho-L-aspartate => L-Aspartate 4-semialdehyde. L-Aspartate 4-semialdehyde + Orthophosphate + NADP+ <=> 4-Phospho-L-aspartate + NADPH + H+ (R02291, EC 1.2.1.11). Catalysed by aspartate-semialdehyde dehydrogenase: I635_12650, I635_07005.
Step 3: L-Aspartate 4-semialdehyde => (2S,4S)-4-Hydroxy-2,3,4,5-tetrahydrodipicolinate. L-Aspartate 4-semialdehyde + Pyruvate <=> (2S,4S)-4-Hydroxy-2,3,4,5-tetrahydrodipicolinate + H2O (R10147, EC 4.3.3.7). Catalysed by 4-hydroxy-tetrahydrodipicolinate synthase: I635_11190.
Step 4: (2S,4S)-4-Hydroxy-2,3,4,5-tetrahydrodipicolinate => 2,3,4,5-Tetrahydrodipicolinate. 2,3,4,5-Tetrahydrodipicolinate + NAD+ + H2O <=> (2S,4S)-4-Hydroxy-2,3,4,5-tetrahydrodipicolinate + NADH + H+ (R04198, EC 1.17.1.8). Catalysed by 4-hydroxy-tetrahydrodipicolinate reductase: I635_07515. Alternatively: 2,3,4,5-Tetrahydrodipicolinate + NADP+ + H2O <=> (2S,4S)-4-Hydroxy-2,3,4,5-tetrahydrodipicolinate + NADPH + H+ (R04199, EC 1.17.1.8). Catalysed by 4-hydroxy-tetrahydrodipicolinate reductase: I635_07515.
Step 5: 2,3,4,5-Tetrahydrodipicolinate => N-Succinyl-2-L-amino-6-oxoheptanedioate. Succinyl-CoA + 2,3,4,5-Tetrahydrodipicolinate + H2O <=> CoA + N-Succinyl-2-L-amino-6-oxoheptanedioate (R04365, EC 2.3.1.117). Catalysed by 2,3,4,5-tetrahydropyridine-2,6-dicarboxylate N-succinyltransferase: dapD (I635_04785).
Step 6: N-Succinyl-2-L-amino-6-oxoheptanedioate <=> N-Succinyl-LL-2,6-diaminoheptanedioate. N-Succinyl-LL-2,6-diaminoheptanedioate + 2-Oxoglutarate <=> N-Succinyl-2-L-amino-6-oxoheptanedioate + L-Glutamate (R04475, EC 2.6.1.17). Catalysed by acetylornithine/N-succinyldiaminopimelate aminotransferase: argD (I635_02250).
Step 7: N-Succinyl-LL-2,6-diaminoheptanedioate => LL-2,6-Diaminoheptanedioate. N-Succinyl-LL-2,6-diaminoheptanedioate + H2O <=> Succinate + LL-2,6-Diaminoheptanedioate (R02734, EC 3.5.1.18). Catalysed by succinyl-diaminopimelate desuccinylase: I635_07865, I635_13595.
Step 8: LL-2,6-Diaminoheptanedioate <=> meso-2,6-Diaminoheptanedioate (R02735, EC 5.1.1.7). Catalysed by diaminopimelate epimerase: dapF (I635_00995).
Step 9: meso-2,6-Diaminoheptanedioate => L-Lysine. meso-2,6-Diaminoheptanedioate <=> L-Lysine + CO2 (R00451, EC 4.1.1.20). Catalysed by diaminopimelate decarboxylase: I635_01000.

Further reactions
* meso-2,6-Diaminoheptanedioate => UDP-N-acetylmuramoyl-L-alanyl-gamma-D-glutamyl-meso-2,6-diaminopimelate. ATP + UDP-N-acetylmuramoyl-L-alanyl-D-glutamate + meso-2,6-Diaminoheptanedioate <=> ADP + Orthophosphate + UDP-N-acetylmuramoyl-L-alanyl-gamma-D-glutamyl-meso-2,6-diaminopimelate (R02788, EC 6.3.2.13). Catalysed by UDP-N-acetylmuramoyl-L-alanyl-D-glutamate--2,6-diaminopimelate ligase: I635_15095.
* UDP-N-acetylmuramoyl-L-alanyl-gamma-D-glutamyl-meso-2,6-diaminopimelate => UDP-N-acetylmuramoyl-L-alanyl-D-glutamyl-6-carboxy-L-lysyl-D-alanyl-D-alanine. ATP + UDP-N-acetylmuramoyl-L-alanyl-gamma-D-glutamyl-meso-2,6-diaminopimelate + D-Alanyl-D-alanine <=> ADP + Orthophosphate + UDP-N-acetylmuramoyl-L-alanyl-D-glutamyl-6-carboxy-L-lysyl-D-alanyl-D-alanine (R04617, EC 6.3.2.10). Catalysed by UDP-N-acetylmuramoyl-tripeptide--D-alanyl-D-alanine ligase: I635_15090.
* L-Homoserine <=> L-Aspartate 4-semialdehyde. L-Homoserine + NAD+ <=> L-Aspartate 4-semialdehyde + NADH + H+ (R01773, EC 1.1.1.3). Catalysed by bifunctional aspartokinase / homoserine dehydrogenase 1: thrA.
* L-Homoserine <=> L-Aspartate 4-semialdehyde. L-Homoserine + NADP+ <=> L-Aspartate 4-semialdehyde + NADPH + H+ (R01775, EC 1.1.1.3). Catalysed by bifunctional aspartokinase / homoserine dehydrogenase 1: thrA.

Modules complete in this genome
* Lysine biosynthesis, succinyl-DAP pathway, aspartate => lysine (M00016)
